EMBL GEMs Rhodopseudomonas palustris BisA53: Glycerophospholipid metabolism
Organism: Rhodopseudomonas palustris BisA53
129 reactions and 16 genes.
The model file names no subsystems; reactions are grouped by the subsystem or pathway that their identifiers have in BiGG, VMH, KEGG or MetaCyc, so a group may be only a fragment of its pathway.

1. Acyl-(acyl carrier protein):phosphate acyltransferase (C12:0)
   Dodecanoyl-ACP (n-C12:0ACP) + H+ + Phosphate => Acyl carrier protein + Dodecanoly-phosphate (n-C12:0)  (cytosol)
   Genes: WP_011664239.1

2. Acyl-phosphate:glycerol-3-phosphate acyltransferase (C12:0)
   Dodecanoly-phosphate (n-C12:0) + Glycerol 3-phosphate => 1-dodecanoyl-sn-glycerol 3-phosphate + H+ + Phosphate  (cytosol)
   Genes: WP_011664783.1

3. 1-tetradecanoyl-sn-glycerol 3-phosphate O-acyltransferase (n-C12:0), EC 2.3.1.51
   1-dodecanoyl-sn-glycerol 3-phosphate + Dodecanoyl-ACP (n-C12:0ACP) => Acyl carrier protein + 1,2-didodecanoyl-sn-glycerol 3-phosphate  (cytosol)
   Genes: WP_011666202.1

4. CDP-diacylglycerol synthetase (n-C12:0), EC 2.7.7.41
   CTP + H+ + 1,2-didodecanoyl-sn-glycerol 3-phosphate => CDP-1,2-didodecanoylglycerol + Diphosphate  (cytosol)
   Genes: WP_011663974.1

5. Phosphatidylglycerol synthase (n-C12:0), EC 2.7.8.5
   CDP-1,2-didodecanoylglycerol + Glycerol 3-phosphate => CMP + H+ + Phosphatidylglycerophosphate (didodecanoyl, n-C12:0)  (cytosol)
   Genes: WP_011662372.1 or WP_011664693.1

6. Phosphatidylglycerol phosphate phosphatase (n-C14:0), EC 3.1.3.27
   H2O + Phosphatidylglycerophosphate (didodecanoyl, n-C12:0) => Phosphatidylglycerol (didodecanoyl, n-C12:0) + Phosphate  (cytosol)

7. Phosphatidate phosphatase (n-C12:0)
   H2O + 1,2-didodecanoyl-sn-glycerol 3-phosphate => 1,2-Diacyl-sn-glycerol (didodecanoyl, n-C12:0) + Phosphate  (cytosol)

8. Diacylglycerol kinase (n-C12:0)
   1,2-Diacyl-sn-glycerol (didodecanoyl, n-C12:0) + ATP => ADP + H+ + 1,2-didodecanoyl-sn-glycerol 3-phosphate  (cytosol)
   Genes: WP_011663420.1

9. Acylphosphatase (C12:0)
   Dodecanoly-phosphate (n-C12:0) + H2O => Dodecanoate (n-C12:0) + 2 H+ + Phosphate  (cytosol)
   Genes: WP_011664845.1

10. 2-acyl-glycerophospho-ethanolamine acyltransferase (n-C12:0)
   2-Acyl-sn-glycero-3-phosphoethanolamine (n-C12:0) + ATP + Dodecanoate (n-C12:0) => AMP + Phosphatidylethanolamine (didodecanoyl, n-C12:0) + Diphosphate  (cytosol)

11. Acyl-(acyl carrier protein):phosphate acyltransferase (C14:0)
   H+ + Myristoyl-ACP (n-C14:0ACP) + Phosphate => Acyl carrier protein + Tetradecanoyl-phosphate (n-C14:0)  (cytosol)
   Genes: WP_011664239.1

12. Acyl-phosphate:glycerol-3-phosphate acyltransferase (C14:0)
   Glycerol 3-phosphate + Tetradecanoyl-phosphate (n-C14:0) => 1-tetradecanoyl-sn-glycerol 3-phosphate + H+ + Phosphate  (cytosol)
   Genes: WP_011664783.1

13. 1-tetradecanoyl-sn-glycerol 3-phosphate O-acyltransferase (n-C14:0), EC 2.3.1.51
   1-tetradecanoyl-sn-glycerol 3-phosphate + Myristoyl-ACP (n-C14:0ACP) => Acyl carrier protein + 1,2-ditetradecanoyl-sn-glycerol 3-phosphate  (cytosol)
   Genes: WP_011666202.1

14. CDP-diacylglycerol synthetase (n-C14:0), EC 2.7.7.41
   CTP + H+ + 1,2-ditetradecanoyl-sn-glycerol 3-phosphate => CDP-1,2-ditetradecanoylglycerol + Diphosphate  (cytosol)
   Genes: WP_011663974.1

15. Phosphatidylglycerol synthase (n-C14:0)
   CDP-1,2-ditetradecanoylglycerol + Glycerol 3-phosphate => CMP + H+ + Phosphatidylglycerophosphate (ditetradecanoyl, n-C14:0)  (cytosol)
   Genes: WP_011662372.1 or WP_011664693.1

16. Phosphatidylglycerol phosphate phosphatase (n-C14:0)
   H2O + Phosphatidylglycerophosphate (ditetradecanoyl, n-C14:0) => Phosphatidylglycerol (ditetradecanoyl, n-C14:0) + Phosphate  (cytosol)

17. Phosphatidylserine syntase (n-C14:0)
   CDP-1,2-ditetradecanoylglycerol + L-Serine => CMP + H+ + Phosphatidylserine (ditetradecanoyl, n-C14:0)  (cytosol)

18. Phosphatidylserine decarboxylase (n-C14:0)
   H+ + Phosphatidylserine (ditetradecanoyl, n-C14:0) => CO2 + Phosphatidylethanolamine (ditetradecanoyl, n-C14:0)  (cytosol)

19. Phosphatidate phosphatase (n-C14:0)
   H2O + 1,2-ditetradecanoyl-sn-glycerol 3-phosphate => 1,2-Diacyl-sn-glycerol (ditetradecanoyl, n-C14:0) + Phosphate  (cytosol)

20. Diacylglycerol kinase (n-C14:0)
   1,2-Diacyl-sn-glycerol (ditetradecanoyl, n-C14:0) + ATP => ADP + H+ + 1,2-ditetradecanoyl-sn-glycerol 3-phosphate  (cytosol)
   Genes: WP_011663420.1

21. Acylphosphatase (C14:0)
   H2O + Tetradecanoyl-phosphate (n-C14:0) => 2 H+ + Phosphate + Tetradecanoate (n-C14:0)  (cytosol)
   Genes: WP_011664845.1

22. Acyl-(acyl carrier protein):phosphate acyltransferase (C14:1)
   H+ + Phosphate + Cis-tetradec-7-enoyl-[acyl-carrier protein] (n-C14:1) => Acyl carrier protein + Tetradecanoyl-phosphate (n-C14:1)  (cytosol)
   Genes: WP_011664239.1

23. Acyl-phosphate:glycerol-3-phosphate acyltransferase (C14:1)
   Glycerol 3-phosphate + Tetradecanoyl-phosphate (n-C14:1) => 1-tetradec-7-enoyl-sn-glycerol 3-phosphate + H+ + Phosphate  (cytosol)
   Genes: WP_011664783.1

24. 1-tetradec-7-enoyl-sn-glycerol 3-phosphate O-acyltransferase (n-C14:1), EC 2.3.1.51
   1-tetradec-7-enoyl-sn-glycerol 3-phosphate + Cis-tetradec-7-enoyl-[acyl-carrier protein] (n-C14:1) => Acyl carrier protein + 1,2-ditetradec-7-enoyl-sn-glycerol 3-phosphate  (cytosol)
   Genes: WP_011666202.1

25. CDP-diacylglycerol synthetase (n-C14:1), EC 2.7.7.41
   CTP + H+ + 1,2-ditetradec-7-enoyl-sn-glycerol 3-phosphate => CDP-1,2-ditetradec-7-enoylglycerol + Diphosphate  (cytosol)
   Genes: WP_011663974.1

26. Phosphatidylglycerol synthase (n-C14:1)
   CDP-1,2-ditetradec-7-enoylglycerol + Glycerol 3-phosphate => CMP + H+ + Phosphatidylglycerophosphate (ditetradec-7-enoyl, n-C14:1)  (cytosol)
   Genes: WP_011662372.1 or WP_011664693.1

27. Phosphatidylglycerol phosphate phosphatase (n-C14:1)
   H2O + Phosphatidylglycerophosphate (ditetradec-7-enoyl, n-C14:1) => Phosphatidylglycerol (ditetradec-7-enoyl, n-C14:1) + Phosphate  (cytosol)

28. Phosphatidate phosphatase (n-C14:1)
   H2O + 1,2-ditetradec-7-enoyl-sn-glycerol 3-phosphate => 1,2-Diacyl-sn-glycerol (ditetradec-7-enoyl, n-C14:1) + Phosphate  (cytosol)

29. Diacylglycerol kinase (n-C14:1)
   1,2-Diacyl-sn-glycerol (ditetradec-7-enoyl, n-C14:1) + ATP => ADP + H+ + 1,2-ditetradec-7-enoyl-sn-glycerol 3-phosphate  (cytosol)
   Genes: WP_011663420.1

30. Acylphosphatase (C14:1)
   H2O + Tetradecanoyl-phosphate (n-C14:1) => 2 H+ + Phosphate + Tetradecenoate (n-C14:1)  (cytosol)
   Genes: WP_011664845.1

31. 2-acyl-glycerophospho-ethanolamine acyltransferase (n-C14:1)
   2-Acyl-sn-glycero-3-phosphoethanolamine (n-C14:1) + ATP + Tetradecenoate (n-C14:1) => AMP + Phosphatidylethanolamine (ditetradec-7-enoyl, n-C14:1) + Diphosphate  (cytosol)

32. Acyl-(acyl carrier protein):phosphate acyltransferase (C16:0)
   H+ + Palmitoyl-ACP (n-C16:0ACP) + Phosphate => Acyl carrier protein + Hexadecanoyl-phosphate (n-C16:0)  (cytosol)
   Genes: WP_011664239.1

33. Acyl-phosphate:glycerol-3-phosphate acyltransferase (C16:0)
   Glycerol 3-phosphate + Hexadecanoyl-phosphate (n-C16:0) => 1-hexadecanoyl-sn-glycerol 3-phosphate + H+ + Phosphate  (cytosol)
   Genes: WP_011664783.1

34. 1-hexadecanoyl-sn-glycerol 3-phosphate O-acyltransferase (n-C16:0), EC 2.3.1.51
   1-hexadecanoyl-sn-glycerol 3-phosphate + Palmitoyl-ACP (n-C16:0ACP) => Acyl carrier protein + 1,2-dihexadecanoyl-sn-glycerol 3-phosphate  (cytosol)
   Genes: WP_011666202.1

35. CDP-diacylglycerol synthetase (n-C16:0), EC 2.7.7.41
   CTP + H+ + 1,2-dihexadecanoyl-sn-glycerol 3-phosphate => CDP-1,2-dihexadecanoylglycerol + Diphosphate  (cytosol)
   Genes: WP_011663974.1

36. CDPPT160
   CDP-1,2-dihexadecanoylglycerol + Myo-Inositol => CMP + H+ + Phosphatidyl 1D myo inositol  (cytosol)

37. Phosphatidylglycerol synthase (n-C16:0), EC 2.7.8.5
   CDP-1,2-dihexadecanoylglycerol + Glycerol 3-phosphate => CMP + H+ + Phosphatidylglycerophosphate (dihexadecanoyl, n-C16:0)  (cytosol)
   Genes: WP_011662372.1 or WP_011664693.1

38. Phosphatidylglycerol phosphate phosphatase (n-C16:0), EC 3.1.3.27
   H2O + Phosphatidylglycerophosphate (dihexadecanoyl, n-C16:0) => Phosphatidylglycerol (dihexadecanoyl, n-C16:0) + Phosphate  (cytosol)

39. Phosphatidylserine syntase (n-C16:0), EC 2.7.8.8
   CDP-1,2-dihexadecanoylglycerol + L-Serine => CMP + H+ + Phosphatidylserine (dihexadecanoyl, n-C16:0)  (cytosol)
   Genes: WP_011663437.1

40. Phosphatidylserine decarboxylase (n-C16:0), EC 4.1.1.65
   H+ + Phosphatidylserine (dihexadecanoyl, n-C16:0) => CO2 + Phosphatidylethanolamine (dihexadecanoyl, n-C16:0)  (cytosol)
   Genes: WP_011663436.1

41. Acylphosphatase (C16:0)
   H2O + Hexadecanoyl-phosphate (n-C16:0) => 2 H+ + Hexadecanoate (n-C16:0) + Phosphate  (cytosol)
   Genes: WP_011664845.1

42. Acyl-(acyl carrier protein):phosphate acyltransferase (C16:1)
   H+ + Cis-hexadec-9-enoyl-[acyl-carrier protein] (n-C16:1) + Phosphate => Acyl carrier protein + Hexadecanoyl-phosphate (n-C16:1)  (cytosol)
   Genes: WP_011664239.1

43. Acyl-phosphate:glycerol-3-phosphate acyltransferase (C16:1)
   Glycerol 3-phosphate + Hexadecanoyl-phosphate (n-C16:1) => 1-hexadec-9-enoyl-sn-glycerol 3-phosphate + H+ + Phosphate  (cytosol)
   Genes: WP_011664783.1

44. 1-hexadec-7-enoyl-sn-glycerol 3-phosphate O-acyltransferase (n-C16:1), EC 2.3.1.51
   1-hexadec-9-enoyl-sn-glycerol 3-phosphate + Cis-hexadec-9-enoyl-[acyl-carrier protein] (n-C16:1) => Acyl carrier protein + 1,2-dihexadec-9-enoyl-sn-glycerol 3-phosphate  (cytosol)
   Genes: WP_011666202.1

45. CDP-diacylglycerol synthetase (n-C16:1), EC 2.7.7.41
   CTP + H+ + 1,2-dihexadec-9-enoyl-sn-glycerol 3-phosphate => CDP-1,2-dihexadec-9-enoylglycerol + Diphosphate  (cytosol)
   Genes: WP_011663974.1

46. Phosphatidylglycerol synthase (n-C16:1), EC 2.7.8.5
   CDP-1,2-dihexadec-9-enoylglycerol + Glycerol 3-phosphate => CMP + H+ + Phosphatidylglycerophosphate (dihexadec-9-enoyl, n-C16:1)  (cytosol)
   Genes: WP_011662372.1 or WP_011664693.1

47. Phosphatidylglycerol phosphate phosphatase (n-C16:1), EC 3.1.3.27
   H2O + Phosphatidylglycerophosphate (dihexadec-9-enoyl, n-C16:1) => Phosphatidylglycerol (dihexadec-9-enoyl, n-C16:1) + Phosphate  (cytosol)

48. Phosphatidate phosphatase (n-C16:1)
   H2O + 1,2-dihexadec-9-enoyl-sn-glycerol 3-phosphate => 1,2-Diacyl-sn-glycerol (dihexadec-9-enoyl, n-C16:1) + Phosphate  (cytosol)

49. Diacylglycerol kinase (n-C16:1)
   1,2-Diacyl-sn-glycerol (dihexadec-9-enoyl, n-C16:1) + ATP => ADP + H+ + 1,2-dihexadec-9-enoyl-sn-glycerol 3-phosphate  (cytosol)
   Genes: WP_011663420.1

50. Acylphosphatase (C16:1)
   H2O + Hexadecanoyl-phosphate (n-C16:1) => 2 H+ + Hexadecenoate (n-C16:1) + Phosphate  (cytosol)
   Genes: WP_011664845.1

51. 2-acyl-glycerophospho-ethanolamine acyltransferase (n-C16:1)
   2-Acyl-sn-glycero-3-phosphoethanolamine (n-C16:1) + ATP + Hexadecenoate (n-C16:1) => AMP + Phosphatidylethanolamine (dihexadec-9enoyl, n-C16:1) + Diphosphate  (cytosol)

52. Acyl-(acyl carrier protein):phosphate acyltransferase (C18:0)
   H+ + Octadecanoyl-ACP (n-C18:0ACP) + Phosphate => Acyl carrier protein + Octadecanoyl-phosphate (n-C18:0)  (cytosol)
   Genes: WP_011664239.1

53. Acyl-phosphate:glycerol-3-phosphate acyltransferase (C18:0)
   Glycerol 3-phosphate + Octadecanoyl-phosphate (n-C18:0) => 1-octadecanoyl-sn-glycerol 3-phosphate + H+ + Phosphate  (cytosol)
   Genes: WP_011664783.1

54. 1-octadecanoyl-sn-glycerol 3-phosphate O-acyltransferase (n-C18:0), EC 2.3.1.51
   1-octadecanoyl-sn-glycerol 3-phosphate + Octadecanoyl-ACP (n-C18:0ACP) => Acyl carrier protein + 1,2-dioctadecanoyl-sn-glycerol 3-phosphate  (cytosol)
   Genes: WP_011666202.1

55. CDP-diacylglycerol synthetase (n-C18:0), EC 2.7.7.41
   CTP + H+ + 1,2-dioctadecanoyl-sn-glycerol 3-phosphate => CDP-1,2-dioctadecanoylglycerol + Diphosphate  (cytosol)
   Genes: WP_011663974.1

56. Phosphatidylglycerol synthase (n-C18:0), EC 2.7.8.5
   CDP-1,2-dioctadecanoylglycerol + Glycerol 3-phosphate => CMP + H+ + Phosphatidylglycerophosphate (dioctadecanoyl, n-C18:0)  (cytosol)
   Genes: WP_011662372.1 or WP_011664693.1

57. Phosphatidylglycerol phosphate phosphatase (n-C18:0), EC 3.1.3.27
   H2O + Phosphatidylglycerophosphate (dioctadecanoyl, n-C18:0) => Phosphatidylglycerol (dioctadecanoyl, n-C18:0) + Phosphate  (cytosol)

58. Phosphatidylserine syntase (n-C18:0), EC 2.7.8.8
   CDP-1,2-dioctadecanoylglycerol + L-Serine => CMP + H+ + Phosphatidylserine (dioctadecanoyl, n-C18:0)  (cytosol)
   Genes: WP_011663437.1

59. Phosphatidylserine decarboxylase (n-C18:0), EC 4.1.1.65
   H+ + Phosphatidylserine (dioctadecanoyl, n-C18:0) => CO2 + Phosphatidylethanolamine (dioctadecanoyl, n-C18:0)  (cytosol)
   Genes: WP_011663436.1

60. Phosphatidate phosphatase (n-C18:0)
   H2O + 1,2-dioctadecanoyl-sn-glycerol 3-phosphate => 1,2-Diacyl-sn-glycerol (dioctadecanoyl, n-C18:0) + Phosphate  (cytosol)

61. Diacylglycerol kinase (n-C18:0)
   1,2-Diacyl-sn-glycerol (dioctadecanoyl, n-C18:0) + ATP => ADP + H+ + 1,2-dioctadecanoyl-sn-glycerol 3-phosphate  (cytosol)
   Genes: WP_011663420.1

62. Acylphosphatase (C18:0)
   H2O + Octadecanoyl-phosphate (n-C18:0) => 2 H+ + Octadecanoate (n-C18:0) + Phosphate  (cytosol)
   Genes: WP_011664845.1

63. Acyl-(acyl carrier protein):phosphate acyltransferase (C18:1)
   H+ + Cis-octadec-11-enoyl-[acyl-carrier protein] (n-C18:1) + Phosphate => Acyl carrier protein + Octadecanoyl-phosphate (n-C18:1)  (cytosol)
   Genes: WP_011664239.1

64. Acyl-phosphate:glycerol-3-phosphate acyltransferase (C18:1)
   Glycerol 3-phosphate + Octadecanoyl-phosphate (n-C18:1) => 1-octadec-11-enoyl-sn-glycerol 3-phosphate + H+ + Phosphate  (cytosol)
   Genes: WP_011664783.1

65. 1-octadec-7-enoyl-sn-glycerol 3-phosphate O-acyltransferase (n-C18:1), EC 2.3.1.51
   1-octadec-11-enoyl-sn-glycerol 3-phosphate + Cis-octadec-11-enoyl-[acyl-carrier protein] (n-C18:1) => Acyl carrier protein + 1,2-dioctadec-11-enoyl-sn-glycerol 3-phosphate  (cytosol)
   Genes: WP_011666202.1

66. CDP-diacylglycerol synthetase (n-C18:1), EC 2.7.7.41
   CTP + H+ + 1,2-dioctadec-11-enoyl-sn-glycerol 3-phosphate => CDP-1,2-dioctadec-11-enoylglycerol + Diphosphate  (cytosol)
   Genes: WP_011663974.1

67. Phosphatidylglycerol synthase (n-C18:1), EC 2.7.8.5
   CDP-1,2-dioctadec-11-enoylglycerol + Glycerol 3-phosphate => CMP + H+ + Phosphatidylglycerophosphate (dioctadec-11-enoyl, n-C18:1)  (cytosol)
   Genes: WP_011662372.1 or WP_011664693.1

68. Phosphatidylglycerol phosphate phosphatase (n-C18:1), EC 3.1.3.27
   H2O + Phosphatidylglycerophosphate (dioctadec-11-enoyl, n-C18:1) => Phosphatidylglycerol (dioctadec-11-enoyl, n-C18:1) + Phosphate  (cytosol)

69. Phosphatidylserine syntase (n-C18:1), EC 2.7.8.8
   CDP-1,2-dioctadec-11-enoylglycerol + L-Serine => CMP + H+ + Phosphatidylserine (dioctadec-11-enoyl, n-C18:1)  (cytosol)

70. Phosphatidylserine decarboxylase (n-C18:1), EC 4.1.1.65
   H+ + Phosphatidylserine (dioctadec-11-enoyl, n-C18:1) => CO2 + Phosphatidylethanolamine (dioctadec-11-enoyl, n-C18:1)  (cytosol)

71. Phosphatidate phosphatase (n-C18:1)
   H2O + 1,2-dioctadec-11-enoyl-sn-glycerol 3-phosphate => 1,2-Diacyl-sn-glycerol (dioctadec-11-enoyl, n-C18:1) + Phosphate  (cytosol)

72. Diacylglycerol kinase (n-C18:1)
   1,2-Diacyl-sn-glycerol (dioctadec-11-enoyl, n-C18:1) + ATP => ADP + H+ + 1,2-dioctadec-11-enoyl-sn-glycerol 3-phosphate  (cytosol)
   Genes: WP_011663420.1

73. Acylphosphatase (C18:1)
   H2O + Octadecanoyl-phosphate (n-C18:1) => 2 H+ + Octadecenoate (n-C18:1) + Phosphate  (cytosol)
   Genes: WP_011664845.1

74. Diacylglycerol kinase (n-C16:0), EC 2.7.1.107
   1,2-Diacyl-sn-glycerol (dihexadecanoyl, n-C16:0) + ATP => ADP + H+ + 1,2-dihexadecanoyl-sn-glycerol 3-phosphate  (cytosol)
   Genes: WP_011663420.1

75. Glycerophosphodiester phosphodiesterase (Glycerophosphocholine), EC 3.1.4.46
   Sn-Glycero-3-phosphocholine + H2O => Choline + Glycerol 3-phosphate + H+  (cytosol)
   Genes: WP_011664800.1

76. Glycerol-3-phosphate dehydrogenase (NAD), EC 1.1.1.94
   Glycerol 3-phosphate + NAD+ <=> Dihydroxyacetone phosphate + H+ + NADH  (cytosol)
   Genes: WP_011661521.1 or WP_011665471.1

77. Glycerol-3-phosphate dehydrogenase (NADP), EC 1.1.1.94
   Dihydroxyacetone phosphate + H+ + NADPH => Glycerol 3-phosphate + NADP+  (cytosol)
   Genes: WP_011661521.1

78. Glycerophosphodiester phosphodiesterase (Glycerophosphoserine), EC 3.1.4.46
   Glycerophosphoserine + H2O => Glycerol 3-phosphate + H+ + L-Serine  (cytosol)
   Genes: WP_011664800.1

79. Glycerophosphodiester phosphodiesterase (Glycerophosphoglycerol), EC 3.1.4.46
   Glycerophosphoglycerol + H2O => Glycerol + Glycerol 3-phosphate + H+  (cytosol)
   Genes: WP_011664800.1

80. Glycerophosphodiester phosphodiesterase (Glycerophosphoinositol), EC 3.1.4.44
   Sn-Glycero-3-phospho-1-inositol + H2O => Glycerol 3-phosphate + H+ + Myo-Inositol  (cytosol)
   Genes: WP_011664800.1

81. Lysophospholipase L2 (2-acylglycerophosphoethanolamine, n-C16:0), EC 3.1.1.5
   2-Acyl-sn-glycero-3-phosphoethanolamine (n-C16:0) + H2O => Sn-Glycero-3-phosphoethanolamine + H+ + Hexadecanoate (n-C16:0)  (cytosol)
   Genes: WP_011662136.1

82. Glycerophosphodiester phosphodiesterase (Glycerophosphoethanolamine), EC 3.1.4.46
   Sn-Glycero-3-phosphoethanolamine + H2O => Ethanolamine + Glycerol 3-phosphate + H+  (cytosol)
   Genes: WP_011664800.1 or WP_011664939.1

83. Lysophospholipase L2 (2-acylglycerophosphoethanolamine, n-C18:0), EC 3.1.1.5
   2-Acyl-sn-glycero-3-phosphoethanolamine (n-C18:0) + H2O => Sn-Glycero-3-phosphoethanolamine + H+ + Octadecanoate (n-C18:0)  (cytosol)
   Genes: WP_011662136.1

84. Phosphatidylglycerol phosphate phosphatase (periplasm, n-C14:0), EC 3.1.3.27
   H2O + Phosphatidylglycerophosphate (didodecanoyl, n-C12:0) => Phosphatidylglycerol (didodecanoyl, n-C12:0) + Phosphate  (periplasm)

85. Phospholipase A2 (phosphatidylglycerol, n-C12:0) (periplasm)
   H2O + Phosphatidylglycerol (didodecanoyl, n-C12:0) => 1-Acyl-sn-glycero-3-phosphoglycerol (n-C12:0) + Dodecanoate (n-C12:0) + H+  (periplasm)

86. Lysophospholipase L1 (2-acylglycerophosphoglycerol, n-C12:0) (periplasm)
   1-Acyl-sn-glycero-3-phosphoglycerol (n-C12:0) + H2O => Dodecanoate (n-C12:0) + Glycerophosphoglycerol + H+  (periplasm)
   Genes: WP_011661756.1

87. Phosphatidylglycerol phosphate phosphatase (periplasm, n-C14:0)
   H2O + Phosphatidylglycerophosphate (ditetradecanoyl, n-C14:0) => Phosphatidylglycerol (ditetradecanoyl, n-C14:0) + Phosphate  (periplasm)

88. Phospholipase A2 (phosphatidylglycerol, n-C14:0) (periplasm)
   H2O + Phosphatidylglycerol (ditetradecanoyl, n-C14:0) => 1-Acyl-sn-glycero-3-phosphoglycerol (n-C14:0) + H+ + Tetradecanoate (n-C14:0)  (periplasm)

89. Lysophospholipase L1 (2-acylglycerophosphoglycerol, n-C14:0) (periplasm)
   1-Acyl-sn-glycero-3-phosphoglycerol (n-C14:0) + H2O => Glycerophosphoglycerol + H+ + Tetradecanoate (n-C14:0)  (periplasm)
   Genes: WP_011661756.1

90. Phosphatidylglycerol phosphate phosphatase (periplasm, n-C14:1)
   H2O + Phosphatidylglycerophosphate (ditetradec-7-enoyl, n-C14:1) => Phosphatidylglycerol (ditetradec-7-enoyl, n-C14:1) + Phosphate  (periplasm)

91. Phospholipase A2 (phosphatidylglycerol, n-C14:1) (periplasm)
   H2O + Phosphatidylglycerol (ditetradec-7-enoyl, n-C14:1) => 1-Acyl-sn-glycero-3-phosphoglycerol (n-C14:1) + H+ + Tetradecenoate (n-C14:1)  (periplasm)

92. Lysophospholipase L1 (2-acylglycerophosphoglycerol, n-C14:1) (periplasm)
   1-Acyl-sn-glycero-3-phosphoglycerol (n-C14:1) + H2O => Glycerophosphoglycerol + H+ + Tetradecenoate (n-C14:1)  (periplasm)
   Genes: WP_011661756.1

93. Phosphatidylglycerol phosphate phosphatase (periplasm, n-C16:0), EC 3.1.3.27
   H2O + Phosphatidylglycerophosphate (dihexadecanoyl, n-C16:0) => Phosphatidylglycerol (dihexadecanoyl, n-C16:0) + Phosphate  (periplasm)

94. Phospholipase A2 (phosphatidylglycerol, n-C16:0) (periplasm)
   H2O + Phosphatidylglycerol (dihexadecanoyl, n-C16:0) => 1-Acyl-sn-glycero-3-phosphoglycerol (n-C16:0) + H+ + Hexadecanoate (n-C16:0)  (periplasm)

95. Lysophospholipase L1 (2-acylglycerophosphoglycerol, n-C16:0) (periplasm)
   1-Acyl-sn-glycero-3-phosphoglycerol (n-C16:0) + H2O => Glycerophosphoglycerol + H+ + Hexadecanoate (n-C16:0)  (periplasm)
   Genes: WP_011661756.1

96. Phosphatidylglycerol phosphate phosphatase (periplasm, n-C16:1), EC 3.1.3.27
   H2O + Phosphatidylglycerophosphate (dihexadec-9-enoyl, n-C16:1) => Phosphatidylglycerol (dihexadec-9-enoyl, n-C16:1) + Phosphate  (periplasm)

97. Phospholipase A2 (phosphatidylglycerol, n-C16:1) (periplasm)
   H2O + Phosphatidylglycerol (dihexadec-9-enoyl, n-C16:1) => 1-Acyl-sn-glycero-3-phosphoglycerol (n-C16:1) + H+ + Hexadecenoate (n-C16:1)  (periplasm)

98. Lysophospholipase L1 (2-acylglycerophosphoglycerol, n-C16:1) (periplasm)
   1-Acyl-sn-glycero-3-phosphoglycerol (n-C16:1) + H2O => Glycerophosphoglycerol + H+ + Hexadecenoate (n-C16:1)  (periplasm)
   Genes: WP_011661756.1

99. Phosphatidylglycerol phosphate phosphatase (periplasm, n-C18:0), EC 3.1.3.27
   H2O + Phosphatidylglycerophosphate (dioctadecanoyl, n-C18:0) => Phosphatidylglycerol (dioctadecanoyl, n-C18:0) + Phosphate  (periplasm)

100. Phospholipase A2 (phosphatidylglycerol, n-C18:0) (periplasm)
   H2O + Phosphatidylglycerol (dioctadecanoyl, n-C18:0) => 1-Acyl-sn-glycero-3-phosphoglycerol (n-C18:0) + H+ + Octadecanoate (n-C18:0)  (periplasm)

101. Lysophospholipase L1 (2-acylglycerophosphoglycerol, n-C18:0) (periplasm)
   1-Acyl-sn-glycero-3-phosphoglycerol (n-C18:0) + H2O => Glycerophosphoglycerol + H+ + Octadecanoate (n-C18:0)  (periplasm)
   Genes: WP_011661756.1

102. Phosphatidylglycerol phosphate phosphatase (periplasm, n-C18:1), EC 3.1.3.27
   H2O + Phosphatidylglycerophosphate (dioctadec-11-enoyl, n-C18:1) => Phosphatidylglycerol (dioctadec-11-enoyl, n-C18:1) + Phosphate  (periplasm)

103. Phospholipase A2 (phosphatidylglycerol, n-C18:1) (periplasm)
   H2O + Phosphatidylglycerol (dioctadec-11-enoyl, n-C18:1) => 1-Acyl-sn-glycero-3-phosphoglycerol (n-C18:1) + H+ + Octadecenoate (n-C18:1)  (periplasm)

104. Lysophospholipase L1 (2-acylglycerophosphoglycerol, n-C18:1) (periplasm)
   1-Acyl-sn-glycero-3-phosphoglycerol (n-C18:1) + H2O => Glycerophosphoglycerol + H+ + Octadecenoate (n-C18:1)  (periplasm)
   Genes: WP_011661756.1

105. Phospholipase A1 (phosphatidylethanolamine, n-C12:0) (periplasm)
   H2O + Phosphatidylethanolamine (didodecanoyl, n-C12:0) => 2-Acyl-sn-glycero-3-phosphoethanolamine (n-C12:0) + Dodecanoate (n-C12:0) + H+  (periplasm)

106. Phospholipase A1 (phosphatidylethanolamine, n-C14:1) (periplasm)
   H2O + Phosphatidylethanolamine (ditetradec-7-enoyl, n-C14:1) => 2-Acyl-sn-glycero-3-phosphoethanolamine (n-C14:1) + H+ + Tetradecenoate (n-C14:1)  (periplasm)

107. Phospholipase A1 (phosphatidylethanolamine, n-C16:1) (periplasm)
   H2O + Phosphatidylethanolamine (dihexadec-9enoyl, n-C16:1) => 2-Acyl-sn-glycero-3-phosphoethanolamine (n-C16:1) + H+ + Hexadecenoate (n-C16:1)  (periplasm)

108. Phospholipase A2 (phosphatidate, n-C12:0) (periplasm), EC 3.1.1.4
   H2O + 1,2-didodecanoyl-sn-glycerol 3-phosphate => 1-dodecanoyl-sn-glycerol 3-phosphate + Dodecanoate (n-C12:0) + H+  (periplasm)

109. Lysophospholipase L1 (2-acylglycerophosphotidate, n-C12:0) (periplasm), EC 3.1.1.5
   1-dodecanoyl-sn-glycerol 3-phosphate + H2O => Dodecanoate (n-C12:0) + Glycerol 3-phosphate + H+  (periplasm)
   Genes: WP_011661756.1

110. Phospholipase A2 (phosphatidate, n-C14:0) (periplasm), EC 3.1.1.4
   H2O + 1,2-ditetradecanoyl-sn-glycerol 3-phosphate => 1-tetradecanoyl-sn-glycerol 3-phosphate + H+ + Tetradecanoate (n-C14:0)  (periplasm)

111. Lysophospholipase L1 (2-acylglycerophosphotidate, n-C14:0) (periplasm), EC 3.1.1.5
   1-tetradecanoyl-sn-glycerol 3-phosphate + H2O => Glycerol 3-phosphate + H+ + Tetradecanoate (n-C14:0)  (periplasm)
   Genes: WP_011661756.1

112. Phospholipase A2 (phosphatidate, n-C14:1) (periplasm), EC 3.1.1.4
   H2O + 1,2-ditetradec-7-enoyl-sn-glycerol 3-phosphate => 1-tetradec-7-enoyl-sn-glycerol 3-phosphate + H+ + Tetradecenoate (n-C14:1)  (periplasm)

113. Lysophospholipase L1 (2-acylglycerophosphotidate, n-C14:1) (periplasm), EC 3.1.1.5
   1-tetradec-7-enoyl-sn-glycerol 3-phosphate + H2O => Glycerol 3-phosphate + H+ + Tetradecenoate (n-C14:1)  (periplasm)
   Genes: WP_011661756.1

114. Phospholipase A2 (phosphatidate, n-C16:0) (periplasm), EC 3.1.1.4
   H2O + 1,2-dihexadecanoyl-sn-glycerol 3-phosphate => 1-hexadecanoyl-sn-glycerol 3-phosphate + H+ + Hexadecanoate (n-C16:0)  (periplasm)

115. Lysophospholipase L1 (2-acylglycerophosphotidate, n-C16:0) (periplasm), EC 3.1.1.5
   1-hexadecanoyl-sn-glycerol 3-phosphate + H2O => Glycerol 3-phosphate + H+ + Hexadecanoate (n-C16:0)  (periplasm)
   Genes: WP_011661756.1

116. Phospholipase A2 (phosphatidate, n-C16:1) (periplasm)
   H2O + 1,2-dihexadec-9-enoyl-sn-glycerol 3-phosphate => 1-hexadec-9-enoyl-sn-glycerol 3-phosphate + H+ + Hexadecenoate (n-C16:1)  (periplasm)

117. Lysophospholipase L1 (2-acylglycerophosphotidate, n-C16:1) (periplasm)
   1-hexadec-9-enoyl-sn-glycerol 3-phosphate + H2O => Glycerol 3-phosphate + H+ + Hexadecenoate (n-C16:1)  (periplasm)
   Genes: WP_011661756.1

118. Phospholipase A2 (phosphatidate, n-C18:0) (periplasm), EC 3.1.1.4
   H2O + 1,2-dioctadecanoyl-sn-glycerol 3-phosphate => 1-octadecanoyl-sn-glycerol 3-phosphate + H+ + Octadecanoate (n-C18:0)  (periplasm)

119. Lysophospholipase L1 (2-acylglycerophosphotidate, n-C18:0) (periplasm), EC 3.1.1.5
   1-octadecanoyl-sn-glycerol 3-phosphate + H2O => Glycerol 3-phosphate + H+ + Octadecanoate (n-C18:0)  (periplasm)
   Genes: WP_011661756.1

120. Phospholipase A2 (phosphatidate, n-C18:1) (periplasm)
   H2O + 1,2-dioctadec-11-enoyl-sn-glycerol 3-phosphate => 1-octadec-11-enoyl-sn-glycerol 3-phosphate + H+ + Octadecenoate (n-C18:1)  (periplasm)

121. Lysophospholipase L1 (2-acylglycerophosphotidate, n-C18:1) (periplasm)
   1-octadec-11-enoyl-sn-glycerol 3-phosphate + H2O => Glycerol 3-phosphate + H+ + Octadecenoate (n-C18:1)  (periplasm)
   Genes: WP_011661756.1

122. Phospholipase A2 (phosphatidylethanolamine, n-C14:0) (periplasm)
   H2O + Phosphatidylethanolamine (ditetradecanoyl, n-C14:0) => 1-Acyl-sn-glycero-3-phosphoethanolamine (n-C14:0) + H+ + Tetradecanoate (n-C14:0)  (periplasm)

123. Lysophospholipase L1 (2-acylglycerophosphoethanolamine, n-C14:0) (periplasm)
   1-Acyl-sn-glycero-3-phosphoethanolamine (n-C14:0) + H2O => Sn-Glycero-3-phosphoethanolamine + H+ + Tetradecanoate (n-C14:0)  (periplasm)
   Genes: WP_011661756.1

124. Phospholipase A2 (phosphatidylethanolamine, n-C16:0) (periplasm)
   H2O + Phosphatidylethanolamine (dihexadecanoyl, n-C16:0) => 1-Acyl-sn-glycero-3-phosphoethanolamine (n-C16:0) + H+ + Hexadecanoate (n-C16:0)  (periplasm)

125. Lysophospholipase L1 (2-acylglycerophosphoethanolamine, n-C16:0) (periplasm)
   1-Acyl-sn-glycero-3-phosphoethanolamine (n-C16:0) + H2O => Sn-Glycero-3-phosphoethanolamine + H+ + Hexadecanoate (n-C16:0)  (periplasm)
   Genes: WP_011661756.1

126. Phospholipase A2 (phosphatidylethanolamine, n-C18:0) (periplasm)
   H2O + Phosphatidylethanolamine (dioctadecanoyl, n-C18:0) => 1-Acyl-sn-glycero-3-phosphoethanolamine (n-C18:0) + H+ + Octadecanoate (n-C18:0)  (periplasm)

127. Lysophospholipase L1 (2-acylglycerophosphoethanolamine, n-C18:0) (periplasm)
   1-Acyl-sn-glycero-3-phosphoethanolamine (n-C18:0) + H2O => Sn-Glycero-3-phosphoethanolamine + H+ + Octadecanoate (n-C18:0)  (periplasm)
   Genes: WP_011661756.1

128. Phospholipase A2 (phosphatidylethanolamine, n-C18:1) (periplasm)
   H2O + Phosphatidylethanolamine (dioctadec-11-enoyl, n-C18:1) => 1-Acyl-sn-glycero-3-phosphoethanolamine (n-C18:1) + H+ + Octadecenoate (n-C18:1)  (periplasm)

129. Lysophospholipase L1 (2-acylglycerophosphoethanolamine, n-C18:1) (periplasm)
   1-Acyl-sn-glycero-3-phosphoethanolamine (n-C18:1) + H2O => Sn-Glycero-3-phosphoethanolamine + H+ + Octadecenoate (n-C18:1)  (periplasm)
   Genes: WP_011661756.1